Nucleotide metabolism - Amycolatopsis sp. TNS106
KEGG pathway amys01232
Organism: Amycolatopsis sp. TNS106 (Prokaryotes > Bacteria > Actinomycetota > Amycolatopsis)
Projected from a reference pathway through KEGG orthologs, so not all of it need apply to this organism.
Only part of this genome's gene assignments is listed here.
Class: Pathway map

[Reactions]
  dUMP => dTMP. 5,10-Methylenetetrahydrofolate + dUMP + NADPH + H+ <=> Tetrahydrofolate + dTMP + NADP+ (R06613, EC 2.1.1.148). Catalysed by thymidylate synthase (FAD): thyX (CVV72_17970).
  dTMP => dTDP. ATP + dTMP <=> ADP + dTDP (R02094, EC 2.7.4.9). Catalysed by dTMP kinase: CVV72_31810, CVV72_35555.
  IMP => Inosine. IMP + H2O <=> Inosine + Orthophosphate (R01126, EC 3.1.3.5). Catalysed by 5'-nucleotidase: CVV72_33220.
  AMP => Adenosine. AMP + H2O <=> Adenosine + Orthophosphate (R00183, EC 3.1.3.5). Catalysed by 5'-nucleotidase: CVV72_33220.
  Adenosine => Inosine. Adenosine + H2O <=> Inosine + Ammonia (R01560, EC 3.5.4.4). Catalysed by adenosine deaminase: add (CVV72_00805).
  Hypoxanthine => Xanthine. Hypoxanthine + NAD+ + H2O <=> Xanthine + NADH + H+ (R01768, EC 1.17.1.4). Catalysed by xanthine dehydrogenase YagR molybdenum-binding subunit: CVV72_08830; xanthine dehydrogenase YagS FAD-binding subunit: CVV72_08835.
  Xanthosine 5'-phosphate => GMP. ATP + Xanthosine 5'-phosphate + Ammonia <=> AMP + Diphosphate + GMP (R01230, EC 6.3.5.2). Catalysed by GMP synthase (glutamine-hydrolysing): guaA (CVV72_25010).
  Xanthosine 5'-phosphate => GMP. ATP + Xanthosine 5'-phosphate + L-Glutamine + H2O <=> AMP + Diphosphate + GMP + L-Glutamate (R01231, EC 6.3.5.2). Catalysed by GMP synthase (glutamine-hydrolysing): guaA.
  GMP => Guanosine. GMP + H2O <=> Guanosine + Orthophosphate (R01227, EC 3.1.3.5). Catalysed by 5'-nucleotidase: CVV72_33220.
  Adenine <=> AMP. AMP + Diphosphate <=> Adenine + 5-Phospho-alpha-D-ribose 1-diphosphate (R00190, EC 2.4.2.7). Catalysed by adenine phosphoribosyltransferase: CVV72_06165.
  Hypoxanthine => IMP. IMP + Diphosphate <=> Hypoxanthine + 5-Phospho-alpha-D-ribose 1-diphosphate (R01132, EC 2.4.2.8). Catalysed by hypoxanthine phosphoribosyltransferase: hpt (CVV72_31925).
  dGMP => Deoxyguanosine. dGMP + H2O <=> Deoxyguanosine + Orthophosphate (R01968, EC 3.1.3.5). Catalysed by 5'-nucleotidase: CVV72_33220.
  Guanine => GMP. GMP + Diphosphate <=> Guanine + 5-Phospho-alpha-D-ribose 1-diphosphate (R01229, EC 2.4.2.8). Catalysed by hypoxanthine phosphoribosyltransferase: hpt.
  Cytosine => Uracil. Cytosine + H2O <=> Uracil + Ammonia (R00974, EC 3.5.4.1). Catalysed by cytosine/creatinine deaminase: CVV72_14755.
  UMP => Uridine. UMP + H2O <=> Uridine + Orthophosphate (R00963, EC 3.1.3.5). Catalysed by 5'-nucleotidase: CVV72_33220.
  CMP => Cytidine. CMP + H2O <=> Cytidine + Orthophosphate (R00511, EC 3.1.3.5). Catalysed by 5'-nucleotidase: CVV72_33220.
  CMP <=> CDP. ATP + CMP <=> ADP + CDP (R00512, EC 2.7.4.25). Catalysed by CMP/dCMP kinase: CVV72_11110.
  dUMP => dUDP. ATP + dUMP <=> ADP + dUDP (R02098, EC 2.7.4.9). Catalysed by dTMP kinase: CVV72_31810, CVV72_35555.
  dUMP => Deoxyuridine. dUMP + H2O <=> Deoxyuridine + Orthophosphate (R02102, EC 3.1.3.5). Catalysed by 5'-nucleotidase: CVV72_33220.
  dCMP => Deoxycytidine. dCMP + H2O <=> Deoxycytidine + Orthophosphate (R01664, EC 3.1.3.5). Catalysed by 5'-nucleotidase: CVV72_33220.
  dCMP <=> dCDP. ATP + dCMP <=> ADP + dCDP (R01665, EC 2.7.4.25). Catalysed by CMP/dCMP kinase: CVV72_11110.
  dTMP => Thymidine. dTMP + H2O <=> Thymidine + Orthophosphate (R01569, EC 3.1.3.5). Catalysed by 5'-nucleotidase: CVV72_33220.
  Xanthine => Xanthosine 5'-phosphate. Xanthosine 5'-phosphate + Diphosphate <=> Xanthine + 5-Phospho-alpha-D-ribose 1-diphosphate (R02142, EC 2.4.2.8). Catalysed by hypoxanthine phosphoribosyltransferase: hpt.
  Xanthosine 5'-phosphate => Xanthosine. Xanthosine 5'-phosphate + H2O <=> Xanthosine + Orthophosphate (R02719, EC 3.1.3.5). Catalysed by 5'-nucleotidase: CVV72_33220.
  XTP => Xanthosine 5'-phosphate. XTP + H2O <=> Xanthosine 5'-phosphate + Diphosphate (R02720, EC 3.6.1.66). Catalysed by XTP/dITP diphosphohydrolase: rdgB (CVV72_36970).
  dITP => 2'-Deoxyinosine 5'-phosphate. dITP + H2O <=> 2'-Deoxyinosine 5'-phosphate + Diphosphate (R03531, EC 3.6.1.66). Catalysed by XTP/dITP diphosphohydrolase: rdgB.
  2'-Deoxyinosine 5'-phosphate => Deoxyinosine. 2'-Deoxyinosine 5'-phosphate + H2O <=> Deoxyinosine + Orthophosphate (R12958, EC 3.1.3.5). Catalysed by 5'-nucleotidase: CVV72_33220.
  dAMP => Deoxyadenosine. dAMP + H2O <=> Deoxyadenosine + Orthophosphate (R02088, EC 3.1.3.5). Catalysed by 5'-nucleotidase: CVV72_33220.
  Deoxyadenosine => Deoxyinosine. Deoxyadenosine + H2O <=> Deoxyinosine + Ammonia (R02556, EC 3.5.4.4). Catalysed by adenosine deaminase: add.

[Modules complete in this genome]
  Pyrimidine deoxyribonucleotide biosynthesis, UDP => dTTP (M00938)
